A KEGG organism pathway
Organism: Psychrobacter sp. P2G3 (Prokaryotes > Bacteria > other Gammaproteobacteria > Psychrobacter)
Genes are placed on KEGG's reference pathway by orthology. The organism may not use every step.

## Genes
  AK823_08405: transcription-repair coupling factor [K03723; EC 5.6.2.4]
  AK823_07290: excinuclease ABC subunit A [K03701]
  AK823_10805: excinuclease ABC subunit A [K03701]
  AK823_09465: excinuclease ABC subunit B [K03702]
  uvrC (AK823_12680): excinuclease ABC subunit C [K03703]
  AK823_04815: DNA helicase UvrD [K03657; EC 5.6.2.4]
  AK823_02475: DNA polymerase I [K02335; EC 2.7.7.7]
  ligA (AK823_02060): aromatic ring-opening dioxygenase LigA [K01972; EC 6.5.1.2]

The pathway described above: Nucleotide excision repair - Psychrobacter sp. P2G3
KEGG pathway pspg03420
Class: Genetic Information Processing > Replication and repair
